One subsystem of AGORA2 Enterococcus faecium E2369, a genome-scale metabolic model of Enterococcus faecium E2369, version 2.01: 101 reactions and 6 genes.

- 2-methylpropionyl-ACP,isobutyryl-ACP + H+ + Malonyl-[acyl-carrier protein] => 4-methyl-3-oxo-pentanoyl-ACP + acyl carrier protein + CO2 in the cytosol. 2-methylpropionyl-ACPmalonyl-[acyl-carrier-protein] C-acyltransferase (decarboxylating) (EC 2.3.1.41), encoded by OM5_RS13490 and OM5_RS13470.
- 4-methyl-3-oxo-pentanoyl-ACP + H+ + NADPH <=> 4-methyl-3-hydroxy-pentanoyl-ACP + NADP+ in the cytosol. 4-methyl-3-oxo-pentanoyl-ACPNADP+ oxidoreductase (EC 1.1.1.100), encoded by OM5_RS13475 or OM5_RS11265.
- 3-methylbutanoyl-ACP,isovaleryl-ACP + H+ + Malonyl-[acyl-carrier protein] => 5-methyl-3-oxo-hexanoyl-ACP + acyl carrier protein + CO2 in the cytosol. 3-methylbutanoyl-ACPmalonyl-[acyl-carrier-protein] C-acyltransferase (decarboxylating) (EC 2.3.1.41), encoded by OM5_RS13490 and OM5_RS13470.
- 5-methyl-3-oxo-hexanoyl-ACP + H+ + NADPH <=> 5-methyl-3-hydroxy-hexanoyl-ACP + NADP+ in the cytosol. 5-methyl-3-oxo-hexanoyl-ACPNADP+ oxidoreductase (EC 1.1.1.100), encoded by OM5_RS11265 or OM5_RS13475.
- 5-methyl-3-hydroxy-hexanoyl-ACP => 5-methyl-trans-hex-2-enoyl-ACP + H2O in the cytosol. 5-methyl-3-hydroxy-hexanoyl-ACP hydro-lyase (EC 4.2.1.59), no gene assigned.
- 5-methyl-trans-hex-2-enoyl-ACP + H+ + NADH => 5-methyl-hexanoyl-ACP + NAD+ in the cytosol. 5-methyl-trans-hex-2-enoyl-ACPNAD+ oxidoreductase (A-specific) (EC 1.3.1.9), encoded by OM5_RS09760.
- 5-methyl-hexanoyl-ACP + H+ + Malonyl-[acyl-carrier protein] => 7-methyl-3-oxo-octanoyl-ACP + acyl carrier protein + CO2 in the cytosol. 5-methyl-hexanoyl-ACPmalonyl-[acyl-carrier-protein] C-acyltransferase (decarboxylating) (EC 2.3.1.41), encoded by OM5_RS13470 and OM5_RS13490.
- 7-methyl-3-oxo-octanoyl-ACP + H+ + NADPH <=> 7-methyl-3-hydroxy-octanoyl-ACP + NADP+ in the cytosol. 7-methyl-3-oxo-octanoyl-ACPNADP+ oxidoreductase (EC 1.1.1.100), encoded by OM5_RS13475 or OM5_RS11265.
- 7-methyl-3-hydroxy-octanoyl-ACP => 7-methyl-trans-oct-2-enoyl-ACP + H2O in the cytosol. 7-methyl-3-hydroxy-octanoyl-ACP hydro-lyase (EC 4.2.1.59), no gene assigned.
- 7-methyl-trans-oct-2-enoyl-ACP + H+ + NADH => 7-methyl-octanoyl-ACP + NAD+ in the cytosol. 7-methyl-trans-oct-2-enoyl-ACPNAD+ oxidoreductase (A-specific) (EC 1.3.1.9), encoded by OM5_RS09760.
- 7-methyl-octanoyl-ACP + H+ + Malonyl-[acyl-carrier protein] => 9-methyl-3-oxo-decanoyl-ACP + acyl carrier protein + CO2 in the cytosol. 7-methyl-octanoyl-ACPmalonyl-[acyl-carrier-protein] C-acyltransferase (decarboxylating) (EC 2.3.1.41), encoded by OM5_RS13470 and OM5_RS13490.
- 9-methyl-3-oxo-decanoyl-ACP + H+ + NADPH <=> 9-methyl-3-hydroxy-decanoyl-ACP + NADP+ in the cytosol. 9-methyl-3-oxo-decanoyl-ACPNADP+ oxidoreductase (EC 1.1.1.100), encoded by OM5_RS13475 or OM5_RS11265.
- 9-methyl-3-hydroxy-decanoyl-ACP => 9-methyl-trans-dec-2-enoyl-ACP + H2O in the cytosol. 9-methyl-3-hydroxy-decanoyl-ACP hydro-lyase (EC 4.2.1.59), no gene assigned.
- 9-methyl-trans-dec-2-enoyl-ACP + H+ + NADH => 9-methyl-decanoyl-ACP + NAD+ in the cytosol. 9-methyl-trans-dec-2-enoyl-ACPNAD+ oxidoreductase (A-specific) (EC 1.3.1.9), encoded by OM5_RS09760.
- 9-methyl-decanoyl-ACP + H+ + Malonyl-[acyl-carrier protein] => 11-methyl-3-oxo-dodecanoyl-ACP + acyl carrier protein + CO2 in the cytosol. 9-methyl-decanoyl-ACPmalonyl-[acyl-carrier-protein] C-acyltransferase (decarboxylating) (EC 2.3.1.41), encoded by OM5_RS13490 and OM5_RS13470.
- 11-methyl-3-oxo-dodecanoyl-ACP + H+ + NADPH <=> 11-methyl-3-hydroxy-dodecanoyl-ACP + NADP+ in the cytosol. 11-methyl-3-oxo-dodecanoyl-ACPNADP+ oxidoreductase (EC 1.1.1.100), encoded by OM5_RS13475 or OM5_RS11265.
- 11-methyl-3-hydroxy-dodecanoyl-ACP => 11-methyl-trans-dodec-2-enoyl-ACP + H2O in the cytosol. 11-methyl-3-hydroxy-dodecanoyl-ACP hydro-lyase (EC 4.2.1.59), no gene assigned.
- 11-methyl-trans-dodec-2-enoyl-ACP + H+ + NADH => 11-methyl-dodecanoyl-ACP + NAD+ in the cytosol. 11-methyl-trans-dodec-2-enoyl-ACPNAD+ oxidoreductase (A-specific) (EC 1.3.1.9), encoded by OM5_RS09760.
- 11-methyl-dodecanoyl-ACP + H+ + Malonyl-[acyl-carrier protein] => 13-methyl-3-oxo-tetra-decanoyl-ACP + acyl carrier protein + CO2 in the cytosol. 11-methyl-dodecanoyl-ACPmalonyl-[acyl-carrier-protein] C-acyltransferase (decarboxylating) (EC 2.3.1.41), encoded by OM5_RS13470 and OM5_RS13490.
- 13-methyl-3-oxo-tetra-decanoyl-ACP + H+ + NADPH <=> 13-methyl-3-hydroxy-tetra-decanoyl-ACP + NADP+ in the cytosol. 13-methyl-3-oxo-tetra-decanoyl-ACPNADP+ oxidoreductase (EC 1.1.1.100), encoded by OM5_RS11265 or OM5_RS13475.
- 13-methyl-3-hydroxy-tetra-decanoyl-ACP => 13-methyl-trans-tetra-dec-2-enoyl-ACP + H2O in the cytosol. 13-methyl-3-hydroxy-tetra-decanoyl-ACP hydro-lyase (EC 4.2.1.59), no gene assigned.
- 13-methyl-trans-tetra-dec-2-enoyl-ACP + H+ + NADH => 13-methyl-tetra-decanoyl-ACP + NAD+ in the cytosol. 13-methyl-trans-tetra-dec-2-enoyl-ACPNAD+ oxidoreductase (A-specific) (EC 1.3.1.9), encoded by OM5_RS09760.
- 13-methyl-tetra-decanoyl-ACP + H+ + Malonyl-[acyl-carrier protein] => 15-methyl-3-oxo-hexa-decanoyl-ACP + acyl carrier protein + CO2 in the cytosol. 13-methyl-tetra-decanoyl-ACPmalonyl-[acyl-carrier-protein] C-acyltransferase (decarboxylating) (EC 2.3.1.41), encoded by OM5_RS13490 and OM5_RS13470.
- 15-methyl-3-oxo-hexa-decanoyl-ACP + H+ + NADPH <=> 15-methyl-3-hydroxy-hexa-decanoyl-ACP + NADP+ in the cytosol. 15-methyl-3-oxo-hexa-decanoyl-ACPNADP+ oxidoreductase (EC 1.1.1.100), encoded by OM5_RS13475 or OM5_RS11265.
- 15-methyl-3-hydroxy-hexa-decanoyl-ACP => 15-methyl-trans-hexa-dec-2-enoyl-ACP + H2O in the cytosol. 15-methyl-3-hydroxy-hexa-decanoyl-ACP hydro-lyase (EC 4.2.1.59), no gene assigned.
- 15-methyl-trans-hexa-dec-2-enoyl-ACP + H+ + NADH => 15-methyl-hexa-decanoyl-ACP + NAD+ in the cytosol. 15-methyl-trans-hexa-dec-2-enoyl-ACPNAD+ oxidoreductase (A-specific) (EC 1.3.1.9), encoded by OM5_RS09760.
- 2-methylbutanoyl-ACP,2-methylbutyryl-ACP + H+ + Malonyl-[acyl-carrier protein] => 4-methyl-3-oxo-hexanoyl-ACP + acyl carrier protein + CO2 in the cytosol. 4-methyl-3-oxo-hexanoyl-ACPmalonyl-[acyl-carrier-protein] C-acyltransferase (decarboxylating) (EC 2.3.1.41), encoded by OM5_RS13490 and OM5_RS13470.
- 4-methyl-3-oxo-hexanoyl-ACP + H+ + NADPH <=> 4-methyl-3-hydroxy-hexanoyl-ACP + NADP+ in the cytosol. 4-methyl-3-oxo-hexanoyl-ACPNADP+ oxidoreductase (EC 1.1.1.100), encoded by OM5_RS13475 or OM5_RS11265.
- 4-methyl-3-hydroxy-hexanoyl-ACP => 4-methyl-trans-hex-2-enoyl-ACP + H2O in the cytosol. 4-methyl-3-hydroxy-hexanoyl-ACP hydro-lyase (EC 4.2.1.59), no gene assigned.
- 4-methyl-trans-hex-2-enoyl-ACP + H+ + NADH => 4-methyl-hexanoyl-ACP + NAD+ in the cytosol. 4-methyl-trans-hex-2-enoyl-ACPNAD+ oxidoreductase (A-specific) (EC 1.3.1.9), encoded by OM5_RS09760.
- 4-methyl-hexanoyl-ACP + H+ + Malonyl-[acyl-carrier protein] => 6-methyl-3-oxo-octanoyl-ACP + acyl carrier protein + CO2 in the cytosol. 4-methyl-hexanoyl-ACPmalonyl-[acyl-carrier-protein] C-acyltransferase (decarboxylating) (EC 2.3.1.41), encoded by OM5_RS13470 and OM5_RS13490.
- 6-methyl-3-oxo-octanoyl-ACP + H+ + NADPH <=> 6-methyl-3-hydroxy-octanoyl-ACP + NADP+ in the cytosol. 6-methyl-3-oxo-octanoyl-ACPNADP+ oxidoreductase (EC 1.1.1.100), encoded by OM5_RS11265 or OM5_RS13475.
- 6-methyl-3-hydroxy-octanoyl-ACP => 6-methyl-trans-oct-2-enoyl-ACP + H2O in the cytosol. 6-methyl-3-hydroxy-octanoyl-ACP hydro-lyase (EC 4.2.1.59), no gene assigned.
- 6-methyl-trans-oct-2-enoyl-ACP + H+ + NADH => 6-methyl-octanoyl-ACP + NAD+ in the cytosol. 6-methyl-trans-oct-2-enoyl-ACPNAD+ oxidoreductase (A-specific) (EC 1.3.1.9), encoded by OM5_RS09760.
- 6-methyl-octanoyl-ACP + H+ + Malonyl-[acyl-carrier protein] => 8-methyl-3-oxo-decanoyl-ACP + acyl carrier protein + CO2 in the cytosol. 6-methyl-octanoyl-ACPmalonyl-[acyl-carrier-protein] C-acyltransferase (decarboxylating) (EC 2.3.1.41), encoded by OM5_RS13470 and OM5_RS13490.
- 8-methyl-3-oxo-decanoyl-ACP + H+ + NADPH <=> 8-methyl-3-hydroxy-decanoyl-ACP + NADP+ in the cytosol. 8-methyl-3-oxo-decanoyl-ACPNADP+ oxidoreductase (EC 1.1.1.100), encoded by OM5_RS11265 or OM5_RS13475.
- 8-methyl-3-hydroxy-decanoyl-ACP => 8-methyl-trans-dec-2-enoyl-ACP + H2O in the cytosol. 8-methyl-3-hydroxy-decanoyl-ACP hydro-lyase (EC 4.2.1.59), no gene assigned.
- 8-methyl-trans-dec-2-enoyl-ACP + H+ + NADH => 8-methyl-decanoyl-ACP + NAD+ in the cytosol. 8-methyl-trans-dec-2-enoyl-ACPNAD+ oxidoreductase (A-specific) (EC 1.3.1.9), encoded by OM5_RS09760.
- 8-methyl-decanoyl-ACP + H+ + Malonyl-[acyl-carrier protein] => 10-methyl-3-oxo-dodecanoyl-ACP + acyl carrier protein + CO2 in the cytosol. 8-methyl-decanoyl-ACPmalonyl-[acyl-carrier-protein] C-acyltransferase (decarboxylating) (EC 2.3.1.41), encoded by OM5_RS13490 and OM5_RS13470.
- 10-methyl-3-oxo-dodecanoyl-ACP + H+ + NADPH <=> 10-methyl-3-hydroxy-dodecanoyl-ACP + NADP+ in the cytosol. 10-methyl-3-oxo-dodecanoyl-ACPNADP+ oxidoreductase (EC 1.1.1.100), encoded by OM5_RS11265 or OM5_RS13475.
- 10-methyl-3-hydroxy-dodecanoyl-ACP => 10-methyl-trans-dodec-2-enoyl-ACP + H2O in the cytosol. 10-methyl-3-hydroxy-dodecanoyl-ACP hydro-lyase (EC 4.2.1.59), no gene assigned.
- 10-methyl-trans-dodec-2-enoyl-ACP + H+ + NADH => 10-methyl-dodecanoyl-ACP + NAD+ in the cytosol. 10-methyl-trans-dodec-2-enoyl-ACPNAD+ oxidoreductase (A-specific) (EC 1.3.1.9), encoded by OM5_RS09760.
- 10-methyl-dodecanoyl-ACP + H+ + Malonyl-[acyl-carrier protein] => 12-methyl-3-oxo-tetra-decanoyl-ACP + acyl carrier protein + CO2 in the cytosol. 10-methyl-dodecanoyl-ACPmalonyl-[acyl-carrier-protein] C-acyltransferase (decarboxylating) (EC 2.3.1.41), encoded by OM5_RS13470 and OM5_RS13490.
- 12-methyl-3-oxo-tetra-decanoyl-ACP + H+ + NADPH <=> 12-methyl-3-hydroxy-tetra-decanoyl-ACP + NADP+ in the cytosol. 12-methyl-3-oxo-tetra-decanoyl-ACPNADP+ oxidoreductase (EC 1.1.1.100), encoded by OM5_RS11265 or OM5_RS13475.
- 12-methyl-3-hydroxy-tetra-decanoyl-ACP => 12-methyl-trans-tetra-dec-2-enoyl-ACP + H2O in the cytosol. 12-methyl-3-hydroxy-tetra-decanoyl-ACP hydro-lyase (EC 4.2.1.59), no gene assigned.
- 12-methyl-trans-tetra-dec-2-enoyl-ACP + H+ + NADH => 12-methyl-tetra-decanoyl-ACP + NAD+ in the cytosol. 12-methyl-trans-tetra-dec-2-enoyl-ACPNAD+ oxidoreductase (A-specific) (EC 1.3.1.9), encoded by OM5_RS09760.
- 12-methyl-tetra-decanoyl-ACP + H+ + Malonyl-[acyl-carrier protein] => 14-methyl-3-oxo-hexa-decanoyl-ACP + acyl carrier protein + CO2 in the cytosol. 12-methyl-tetra-decanoyl-ACPmalonyl-[acyl-carrier-protein] C-acyltransferase (decarboxylating) (EC 2.3.1.41), encoded by OM5_RS13470 and OM5_RS13490.
- 14-methyl-3-oxo-hexa-decanoyl-ACP + H+ + NADPH <=> 14-methyl-3-hydroxy-hexa-decanoyl-ACP + NADP+ in the cytosol. 14-methyl-3-oxo-hexa-decanoyl-ACPNADP+ oxidoreductase (EC 1.1.1.100), encoded by OM5_RS11265 or OM5_RS13475.
- 14-methyl-3-hydroxy-hexa-decanoyl-ACP => 14-methyl-trans-hexa-dec-2-enoyl-ACP + H2O in the cytosol. 14-methyl-3-hydroxy-hexa-decanoyl-ACP hydro-lyase (EC 4.2.1.59), no gene assigned.
- 14-methyl-trans-hexa-dec-2-enoyl-ACP + H+ + NADH => 14-methyl-hexa-decanoyl-ACP + NAD+ in the cytosol. 14-methyl-trans-hexa-dec-2-enoyl-ACPNAD+ oxidoreductase (A-specific) (EC 1.3.1.9), encoded by OM5_RS09760.
- H+ + NADH + trans-Dec-2-enoyl-[acyl-carrier protein] => Decanoyl-ACP (n-C10:0ACP) + NAD+ in the cytosol. enoyl-[acyl-carrier-protein] reductase (NADH) (n-C10:0) (EC 1.3.1.9), encoded by OM5_RS09760.
- Decanoyl-ACP (n-C10:0ACP) + H+ + Malonyl-[acyl-carrier protein] => 3-Oxododecanoyl-[acyl-carrier protein] + acyl carrier protein + CO2 in the cytosol. 3-oxoacyl-[acyl-carrier-protein] synthase (n-C12:0) (EC 2.3.1.41), encoded by OM5_RS13470 and OM5_RS13490.
- 3-Oxododecanoyl-[acyl-carrier protein] + H+ + NADPH <=> (R)-3-Hydroxydodecanoyl-[acyl-carrier protein] + NADP+ in the cytosol. 3-oxoacyl-[acyl-carrier-protein] reductase (n-C12:0) (EC 1.1.1.100), encoded by OM5_RS11265 or OM5_RS13475.
- 10-methyl-trans-undec-2-enoyl-ACP + H+ + NADH => 10-methyl-undecanoyl-ACP + NAD+ in the cytosol. 10-methyl-trans-undec-2-enoyl-ACPNAD+ oxidoreductase (A-specific) (EC 1.3.1.9), encoded by OM5_RS09760.
- 10-methyl-undecanoyl-ACP + H+ + Malonyl-[acyl-carrier protein] => 12-methyl-3-oxo-tridecanoyl-ACP + acyl carrier protein + CO2 in the cytosol. 10-methyl-undecanoyl-ACPmalonyl-[acyl-carrier-protein] C-acyltransferase (decarboxylating) (EC 2.3.1.41), encoded by OM5_RS13470 and OM5_RS13490.
- 12-methyl-3-oxo-tridecanoyl-ACP + H+ + NADPH <=> 12-methyl-3-hydroxy-tridecanoyl-ACP + NADP+ in the cytosol. 12-methyl-3-oxo-tridecanoyl-ACPNADP+ oxidoreductase (EC 1.1.1.100), encoded by OM5_RS13475 or OM5_RS11265.
- H+ + NADH + trans-Dodec-2-enoyl-[acyl-carrier protein] => Dodecanoyl-ACP (n-C12:0ACP) + NAD+ in the cytosol. enoyl-[acyl-carrier-protein] reductase (NADH) (n-C12:0) (EC 1.3.1.9), encoded by OM5_RS09760.
- Dodecanoyl-ACP (n-C12:0ACP) + H+ + Malonyl-[acyl-carrier protein] => 3-Oxotetradecanoyl-[acyl-carrier protein] + acyl carrier protein + CO2 in the cytosol. 3-oxoacyl-[acyl-carrier-protein] synthase (n-C14:0) (EC 2.3.1.41), encoded by OM5_RS13490 and OM5_RS13470.
- 3-Oxotetradecanoyl-[acyl-carrier protein] + H+ + NADPH <=> (R)-3-Hydroxytetradecanoyl-[acyl-carrier protein] + NADP+ in the cytosol. 3-oxoacyl-[acyl-carrier-protein] reductase (n-C14:0) (EC 1.1.1.100), encoded by OM5_RS13475 or OM5_RS11265.
- 12-methyl-trans-tridec-2-enoyl-ACP + H+ + NADH => 12-methyl-tridecanoyl-ACP + NAD+ in the cytosol. 12-methyl-trans-tridec-2-enoyl-ACPNAD+ oxidoreductase (A-specific) (EC 1.3.1.9), encoded by OM5_RS09760.
- 12-methyl-tridecanoyl-ACP + H+ + Malonyl-[acyl-carrier protein] => 14-methyl-3-oxo-pentadecanoyl-ACP + acyl carrier protein + CO2 in the cytosol. 12-methyl-tridecanoyl-ACPmalonyl-[acyl-carrier-protein] C-acyltransferase (decarboxylating) (EC 2.3.1.41), encoded by OM5_RS13490 and OM5_RS13470.
- 14-methyl-3-oxo-pentadecanoyl-ACP + H+ + NADPH <=> 14-methyl-3-hydroxy-pentadecanoyl-ACP + NADP+ in the cytosol. 14-methyl-3-oxo-pentadecanoyl-ACPNADP+ oxidoreductase (EC 1.1.1.100), encoded by OM5_RS11265 or OM5_RS13475.
- H+ + NADH + trans-Tetradec-2-enoyl-[acyl-carrier protein] => Myristoyl-ACP (n-C14:0ACP) + NAD+ in the cytosol. enoyl-[acyl-carrier-protein] reductase (NADH) (n-C14:0) (EC 1.3.1.9), encoded by OM5_RS09760.
- H+ + Malonyl-[acyl-carrier protein] + Myristoyl-ACP (n-C14:0ACP) => 3-Oxohexadecanoyl-[acyl-carrier protein] + acyl carrier protein + CO2 in the cytosol. 3-oxoacyl-[acyl-carrier-protein] synthase (n-C16:0) (EC 2.3.1.41), encoded by OM5_RS13490 and OM5_RS13470.
- 3-Oxohexadecanoyl-[acyl-carrier protein] + H+ + NADPH <=> R-3-hydroxypalmitoyl-[acyl-carrier protein] + NADP+ in the cytosol. 3-oxoacyl-[acyl-carrier-protein] reductase (n-C16:0) (EC 1.1.1.100), encoded by OM5_RS11265 or OM5_RS13475.
- 14-methyl-trans-pentadec-2-enoyl-ACP + H+ + NADH => 14-methyl-pentadecanoyl-ACP + NAD+ in the cytosol. 14-methyl-trans-pentadec-2-enoyl-ACPNAD+ oxidoreductase (A-specific) (EC 1.3.1.9), encoded by OM5_RS09760.
- H+ + NADH + trans-Hexadec-2-enoyl-[acyl-carrier protein] => NAD+ + Palmitoyl-ACP (n-C16:0ACP) in the cytosol. enoyl-[acyl-carrier-protein] reductase (NADH) (n-C16:0) (EC 1.3.1.9), encoded by OM5_RS09760.
- H+ + Malonyl-[acyl-carrier protein] + Palmitoyl-ACP (n-C16:0ACP) => 3-Oxooctadecanoyl-[acyl-carrier protein] + acyl carrier protein + CO2 in the cytosol. 3-oxoacyl-[acyl-carrier-protein] synthase (n-C18:0) (EC 2.3.1.41), encoded by OM5_RS13490 and OM5_RS13470.
- 3-Oxooctadecanoyl-[acyl-carrier protein] + H+ + NADPH <=> (R)-3-Hydroxyoctadecanoyl-[acyl-carrier protein] + NADP+ in the cytosol. 3-oxoacyl-[acyl-carrier-protein] reductase (n-C18:0) (EC 1.1.1.100), encoded by OM5_RS13475 or OM5_RS11265.
- H+ + NADH + trans-octadec-2-enoyl-[acyl-carrier protein] => NAD+ + Octadecanoyl-ACP (n-C18:0ACP) in the cytosol. enoyl-[acyl-carrier-protein] reductase (NADH) (n-C18:0) (EC 1.3.1.9), encoded by OM5_RS09760.
- But-2-enoyl-[acyl-carrier protein] + H+ + NADH => Butyryl-ACP (n-C4:0ACP) + NAD+ in the cytosol. enoyl-[acyl-carrier-protein] reductase (NADH) (n-C4:0) (EC 1.3.1.9), encoded by OM5_RS09760.
- Butyryl-ACP (n-C4:0ACP) + H+ + Malonyl-[acyl-carrier protein] => 3-Oxohexanoyl-[acyl-carrier protein] + acyl carrier protein + CO2 in the cytosol. 3-oxoacyl-[acyl-carrier-protein] synthase (n-C6:0) (EC 2.3.1.41), encoded by OM5_RS13470 and OM5_RS13490.
- 3-Oxohexanoyl-[acyl-carrier protein] + H+ + NADPH <=> (R)-3-Hydroxyhexanoyl-[acyl-carrier protein] + NADP+ in the cytosol. 3-oxoacyl-[acyl-carrier-protein] reductase (n-C6:0) (EC 1.1.1.100), encoded by OM5_RS11265 or OM5_RS13475.
- 4-methyl-trans-pent-2-enoyl-ACP + H+ + NADH => 4-methyl-pentanoyl-ACP + NAD+ in the cytosol. 4-methyl-trans-pent-2-enoyl-ACPNAD+ oxidoreductase (A-specific) (EC 1.3.1.9), encoded by OM5_RS09760.
- 4-methyl-pentanoyl-ACP + H+ + Malonyl-[acyl-carrier protein] => 6-methyl-3-oxo-heptanoyl-ACP + acyl carrier protein + CO2 in the cytosol. 4-methyl-pentanoyl-ACPmalonyl-[acyl-carrier-protein] C-acyltransferase (decarboxylating) (EC 2.3.1.41), encoded by OM5_RS13470 and OM5_RS13490.
- 6-methyl-3-oxo-heptanoyl-ACP + H+ + NADPH <=> 6-methyl-3-hydroxy-heptanoyl-ACP + NADP+ in the cytosol. 6-methyl-3-oxo-heptanoyl-ACPNADP+ oxidoreductase (EC 1.1.1.100), encoded by OM5_RS13475 or OM5_RS11265.
- H+ + NADH + trans-Hex-2-enoyl-[acyl-carrier protein] => Hexanoyl-ACP (n-C6:0ACP) + NAD+ in the cytosol. enoyl-[acyl-carrier-protein] reductase (NADH) (n-C6:0) (EC 1.3.1.9), encoded by OM5_RS09760.
- H+ + Hexanoyl-ACP (n-C6:0ACP) + Malonyl-[acyl-carrier protein] => 3-Oxooctanoyl-[acyl-carrier protein] + acyl carrier protein + CO2 in the cytosol. 3-oxoacyl-[acyl-carrier-protein] synthase (n-C8:0) (EC 2.3.1.41), encoded by OM5_RS13490 and OM5_RS13470.
- 3-Oxooctanoyl-[acyl-carrier protein] + H+ + NADPH <=> (R)-3-Hydroxyoctanoyl-[acyl-carrier protein] + NADP+ in the cytosol. 3-oxoacyl-[acyl-carrier-protein] reductase (n-C8:0) (EC 1.1.1.100), encoded by OM5_RS11265 or OM5_RS13475.
- 6-methyl-trans-hept-2-enoyl-ACP + H+ + NADH => 6-methyl-heptanoyl-ACP + NAD+ in the cytosol. 6-methyl-trans-hept-2-enoyl-ACPNAD+ oxidoreductase (A-specific) (EC 1.3.1.9), encoded by OM5_RS09760.
- 6-methyl-heptanoyl-ACP + H+ + Malonyl-[acyl-carrier protein] => 8-methyl-3-oxo-nonanoyl-ACP + acyl carrier protein + CO2 in the cytosol. 6-methyl-heptanoyl-ACPmalonyl-[acyl-carrier-protein] C-acyltransferase (decarboxylating) (EC 2.3.1.41), encoded by OM5_RS13490 and OM5_RS13470.
- 8-methyl-3-oxo-nonanoyl-ACP + H+ + NADPH <=> 8-methyl-3-hydroxy-nonanoyl-ACP + NADP+ in the cytosol. 8-methyl-3-oxo-nonanoyl-ACPNADP+ oxidoreductase (EC 1.1.1.100), encoded by OM5_RS13475 or OM5_RS11265.
- H+ + NADH + trans-Oct-2-enoyl-[acyl-carrier protein] => NAD+ + Octanoyl-ACP (n-C8:0ACP) in the cytosol. enoyl-[acyl-carrier-protein] reductase (NADH) (n-C8:0) (EC 1.3.1.9), encoded by OM5_RS09760.
- H+ + Malonyl-[acyl-carrier protein] + Octanoyl-ACP (n-C8:0ACP) => 3-Oxodecanoyl-[acyl-carrier protein] + acyl carrier protein + CO2 in the cytosol. 3-oxoacyl-[acyl-carrier-protein] synthase (n-C10:0) (EC 2.3.1.41), encoded by OM5_RS13490 and OM5_RS13470.
- 3-Oxodecanoyl-[acyl-carrier protein] + H+ + NADPH <=> (R)-3-Hydroxydecanoyl-[acyl-carrier protein] + NADP+ in the cytosol. 3-oxoacyl-[acyl-carrier-protein] reductase (n-C10:0) (EC 1.1.1.100), encoded by OM5_RS11265 or OM5_RS13475.
- 8-methyl-trans-non-2-enoyl-ACP + H+ + NADH => 8-methyl-nonanoyl-ACP + NAD+ in the cytosol. 8-methyl-trans-non-2-enoyl-ACPNAD+ oxidoreductase (A-specific) (EC 1.3.1.9), encoded by OM5_RS09760.
- 8-methyl-nonanoyl-ACP + H+ + Malonyl-[acyl-carrier protein] => 10-methyl-3-oxo-undecanoyl-ACP + acyl carrier protein + CO2 in the cytosol. 8-methyl-nonanoyl-ACPmalonyl-[acyl-carrier-protein] C-acyltransferase (decarboxylating) (EC 2.3.1.41), encoded by OM5_RS13490 and OM5_RS13470.
- 10-methyl-3-oxo-undecanoyl-ACP + H+ + NADPH <=> 10-methyl-3-hydroxy-undecanoyl-ACP + NADP+ in the cytosol. 10-methyl-3-oxo-undecanoyl-ACPNADP+ oxidoreductase (EC 1.1.1.100), encoded by OM5_RS13475 or OM5_RS11265.
- ATP + CoA + tetradecanoate (n-C14:0) => AMP + Diphosphate + Tetradecanoyl-CoA (n-C14:0CoA) in the cytosol. Fatty-Acid- Coenzyme A Ligase (Tetradecanoate) (EC 6.2.1.3), encoded by OM5_RS10305.
- ATP + CoA + Hexadecanoate (n-C16:0) => AMP + Palmitoyl-CoA (n-C16:0CoA) + Diphosphate in the cytosol. C160 Fatty Acid Activation (EC 6.2.1.3), encoded by OM5_RS10305.
- ATP + CoA + Hexadecenoate (n-C16:1) <=> AMP + Hexadecenoyl-CoA (n-C16:1CoA) + Diphosphate in the cytosol. Fatty-Acid- Coenzyme A Ligase (Hexadecenoate), encoded by OM5_RS10305.
- ATP + CoA + octadecanoate (n-C18:0) => AMP + Diphosphate + Stearoyl-CoA (n-C18:0CoA) in the cytosol. C180 Fatty Acid Activation (EC 6.2.1.3), encoded by OM5_RS10305.
- ATP + CoA + octadecenoate (n-C18:1) => AMP + Octadecenoyl-CoA (n-C18:1CoA) + Diphosphate in the cytosol. C181 Fatty Acid Activation (EC 6.2.1.3), encoded by OM5_RS10305.
- ATP + CoA + Fatty acid (Anteiso-C15:0) <=> fa4coa,Anteiso-C15:0 CoA Anteisopentadecanoyl-CoA + AMP + Diphosphate in the cytosol. fatty-acid--CoA ligase (ANTEISO15) (EC 6.2.1.3), encoded by OM5_RS10305.
- ATP + CoA + Fatty acid (Anteiso-C17:0) <=> fa12coa,Anteiso-C17:0 CoA Anteisoheptadecanoyl-CoA + AMP + Diphosphate in the cytosol. fatty-acid--CoA ligase (ANTEISO17) (EC 6.2.1.3), encoded by OM5_RS10305.
- ATP + CoA + Fatty acid (Iso-C14:0) <=> AMP + fa1coa,Iso-C14:0 CoA Isotetradecanoyl-CoA + Diphosphate in the cytosol. fatty-acid--CoA ligase (ISO14) (EC 6.2.1.3), encoded by OM5_RS10305.
- ATP + CoA + Fatty acid (Iso-C15:0) <=> AMP + fa3coa,Iso-C15:0 CoA Isopentadecanoyl-CoA + Diphosphate in the cytosol. fatty-acid--CoA ligase (ISO15) (EC 6.2.1.3), encoded by OM5_RS10305.
- ATP + CoA + Fatty acid (iso-C16:0) <=> AMP + fa6coa,Iso-C16:0 CoA Isohexadecanoyl-CoA + Diphosphate in the cytosol. fatty-acid--CoA ligase (ISO16) (EC 6.2.1.3), encoded by OM5_RS10305.
- ATP + CoA + Fatty acid (Iso-C17:0) <=> AMP + fa11coa, Iso-C17:0 CoA Isoheptadecanoyl-CoA + Diphosphate in the cytosol. fatty-acid--CoA ligase (ISO17) (EC 6.2.1.3), encoded by OM5_RS10305.
- Acetyl-ACP + H+ + Malonyl-[acyl-carrier protein] => acyl carrier protein + Acetoacetyl-ACP + CO2 in the cytosol. beta-ketoacyl-ACP synthase (EC 2.3.1.41), encoded by OM5_RS13470 and OM5_RS13490.
- Acetoacetyl-ACP + H+ + NADPH <=> (3R)-3-Hydroxyacyl-[acyl-carrier protein] + NADP+ in the cytosol. 3-oxoacyl-[acyl-carrier-protein] reductase (n-C4:0) (EC 1.1.1.100), encoded by OM5_RS13475 or OM5_RS11265.

Genes: OM5_RS11265, OM5_RS13475, OM5_RS13490, OM5_RS13470, OM5_RS09760, OM5_RS10305

Subsystem: Fatty acid synthesis